Organism: Homo sapiens
Category: Metabolic

Summary:
A triglyceride (TG, triacylglycerol, TAG, or triacylglyceride) is an ester derived from glycerol and three fatty acids. Triglycerides are the main constituents of body fat in humans and other animals, as well as vegetable fat. They are also present in the blood to enable the bidirectional transference of adipose fat and blood glucose from the liver, and are a major component of human skin oils. (Wikipedia) De novo biosynthesis of triglycerides is also known as the phosphatidic acid pathway, and it is mainly associated with the liver and adipose tissue. All membrane-localized enzymes are coloured dark green in the image. First, dihydroxyacetone phosphate (or glycerone phosphate) from glycolysis is used by the cytosolic enzyme glycerol-3-phosphate dehydrogenase [NAD(+)] to synthesize sn-glycerol 3-phosphate. Second, the mitochondrial outer membrane enzyme glycerol-3-phosphate acyltransferase esterifies an acyl-group to the sn-1 position of sn-glycerol 3-phosphate to form 1-acyl-sn-glycerol 3-phosphate (lysophosphatidic acid or LPA). The next three steps are localized to the endoplasmic reticulum membrane. The enzyme 1-acyl-sn-glycerol-3-phosphate acyltransferase converts LPA into phosphatidic acid (1,2-diacyl-sn-glycerol 3-phosphate) by esterifying an acyl-group to the sn-2 position of the glycerol backbone. Next, magnesium-dependent phosphatidate phosphatase catalyzes the conversion of phosphatidic acid into diacylglycerol. Last, the enzyme diacylglycerol O-acyltransferase synthesizes triacylglycerol from diacylglycerol and a fatty acyl-CoA.

Proteins:
Glycerol-3-phosphate acyltransferase 1, mitochondrial (GPAM, Q9HCL2); Glycerol-3-phosphate dehydrogenase [NAD(+)], cytoplasmic (GPD1, P21695); 1-acyl-sn-glycerol-3-phosphate acyltransferase alpha (AGPAT1, Q99943); Diacylglycerol O-acyltransferase 1 (DGAT1, O75907); Phosphatidate phosphatase LPIN1 (LPIN1, Q14693)

Metabolites:
Coenzyme A; DG(22:1(13Z)/20:3(8Z,11Z,14Z)/0:0); Dihomo-gamma-Linolenoyl-CoA; Dihydroxyacetone phosphate; Docosahexaenoyl-CoA; Erucoyl-CoA; Glycerol 3-phosphate; Hydrogen Ion; LPA(22:1(13Z)/0:0); NAD; NADH; PA(22:1(13Z)/20:3(8Z,11Z,14Z)); Phosphate; TG(22:1(13Z)/20:3(8Z,11Z,14Z)/22:6(4Z,7Z,10Z,13Z,16Z,19Z)); Water

Reactions:
1. NADH + Dihydroxyacetone phosphate + Hydrogen Ion => NAD + Glycerol 3-phosphate; catalysed by Glycerol-3-phosphate dehydrogenase [NAD(+)], cytoplasmic (GPD1)
2. Glycerol 3-phosphate + Erucoyl-CoA => Coenzyme A + LPA(22:1(13Z)/0:0); catalysed by Glycerol-3-phosphate acyltransferase 1, mitochondrial (GPAM)
3. LPA(22:1(13Z)/0:0) + Dihomo-gamma-Linolenoyl-CoA => Coenzyme A + PA(22:1(13Z)/20:3(8Z,11Z,14Z)); catalysed by 1-acyl-sn-glycerol-3-phosphate acyltransferase alpha (AGPAT1)
4. Water + PA(22:1(13Z)/20:3(8Z,11Z,14Z)) => DG(22:1(13Z)/20:3(8Z,11Z,14Z)/0:0) + Phosphate; catalysed by Phosphatidate phosphatase LPIN1 (LPIN1)
5. DG(22:1(13Z)/20:3(8Z,11Z,14Z)/0:0) + Docosahexaenoyl-CoA => Coenzyme A + TG(22:1(13Z)/20:3(8Z,11Z,14Z)/22:6(4Z,7Z,10Z,13Z,16Z,19Z)); catalysed by Diacylglycerol O-acyltransferase 1 (DGAT1)

Linked pathways:
Glycolysis via Dihydroxyacetone phosphate

References:
PMID 18238778, PMID 21873652, PMID 16214399, PMID 8944226, PMID 24549054, PMID 7772607, PMID 14702039, PMID 17974005

Pathway: De Novo Triacylglycerol Biosynthesis TG(22:1(13Z)/20:3(8Z,11Z,14Z)/22:6(4Z,7Z,10Z,13Z,16Z,19Z)) (SMP0036887, PW037789)